De Novo Triacylglycerol Biosynthesis TG(20:0/22:2(13Z,16Z)/20:5(5Z,8Z,11Z,14Z,17Z)) (PW170864)

Organism: Rattus norvegicus
Category: Metabolic
Propagated by homology from PW020166

Summary:
A triglyceride (TG, triacylglycerol, TAG, or triacylglyceride) is an ester derived from glycerol and three fatty acids. Triglycerides are the main constituents of body fat in humans and other animals, as well as vegetable fat. They are also present in the blood to enable the bidirectional transference of adipose fat and blood glucose from the liver, and are a major component of human skin oils. (Wikipedia) De novo biosynthesis of triglycerides is also known as the phosphatidic acid pathway, and it is mainly associated with the liver and adipose tissue. All membrane-localized enzymes are coloured dark green in the image. First, dihydroxyacetone phosphate (or glycerone phosphate) from glycolysis is used by the cytosolic enzyme glycerol-3-phosphate dehydrogenase [NAD(+)] to synthesize sn-glycerol 3-phosphate. Second, the mitochondrial outer membrane enzyme glycerol-3-phosphate acyltransferase esterifies an acyl-group to the sn-1 position of sn-glycerol 3-phosphate to form 1-acyl-sn-glycerol 3-phosphate (lysophosphatidic acid or LPA). The next three steps are localized to the endoplasmic reticulum membrane. The enzyme 1-acyl-sn-glycerol-3-phosphate acyltransferase converts LPA into phosphatidic acid (1,2-diacyl-sn-glycerol 3-phosphate) by esterifying an acyl-group to the sn-2 position of the glycerol backbone. Next, magnesium-dependent phosphatidate phosphatase catalyzes the conversion of phosphatidic acid into diacylglycerol. Last, the enzyme diacylglycerol O-acyltransferase synthesizes triacylglycerol from diacylglycerol and a fatty acyl-CoA.

Reactions among these elements:
1. Dihydroxyacetone phosphate + NADH => Glycerol 3-phosphate + NAD; catalyst: Glycerol-3-phosphate dehydrogenase [NAD(+)], cytoplasmic
2. Eicosanoyl-CoA + Glycerol 3-phosphate => Coenzyme A + LysoPA(20:0/0:0); catalyst: Glycerol-3-phosphate acyltransferase (Gpat2)
3. LysoPA(20:0/0:0) + Docosadienoyl-CoA => Coenzyme A + PA(20:0/22:2(13Z,16Z)); catalyst: 1-Acyl-sn-glycerol-3-phosphate acyltransferase
4. PA(20:0/22:2(13Z,16Z)) + Water => DG(20:0/22:2(13Z,16Z)/0:0) + Phosphate; catalyst: Phosphatidate phosphatase
5. DG(20:0/22:2(13Z,16Z)/0:0) + Eicosapentaenoyl-CoA => TG(20:0/22:2(13Z,16Z)/20:5(5Z,8Z,11Z,14Z,17Z)) + Coenzyme A; catalyst: Diacylglycerol O-acyltransferase

Proteins:
Glycerol-3-phosphate dehydrogenase [NAD(+)], cytoplasmic (Gpd1, Q5I0F4)

Metabolites:
Coenzyme A; DG(20:0/22:2(13Z,16Z)/0:0); Dihydroxyacetone phosphate; Docosadienoyl-CoA; Eicosanoyl-CoA; Eicosapentaenoyl-CoA; Glycerol 3-phosphate; Hydrogen Ion; LysoPA(20:0/0:0); NAD; NADH; PA(20:0/22:2(13Z,16Z)); Phosphate; TG(20:0/22:2(13Z,16Z)/20:5(5Z,8Z,11Z,14Z,17Z)); Water